One subsystem of Model Exported from COBRA Toolbox (emilpaulitz/PCM), a genome-scale metabolic model of an organism or community that the file does not name: 3 reactions and 10 genes.

1. L-cysteine hydrogen-sulfide-lyase (adding HCN), EC 4.4.1.9
   Cysteine + Hydrogen cyanide <-> H+, proton + Hydrosulfide + 3-Cyano-L-alanine  (chloroplast)
   Genes: Potri.002G160800 or Potri.014G086300
   Note: Evidence and GPR from Uniprot or BRENDA

2. L-asparagine hydro-lyase (3-cyanoalanine-forming), EC 3.5.5.4, 4.2.1.65
   H2O, water + 3-Cyano-L-alanine -> L-Asparagine  (chloroplast)
   Genes: Potri.004G199600 or Potri.006G207700 or Potri.009G161001 or Potri.016G074200
   Note: Evidence and GPR from Uniprot or BRENDA

3. L-asparagine amidohydrolase, EC 3.5.1.1, 3.5.1.38, 3.5.5.4
   H2O, water + L-Asparagine -> Ammonia + Aspartate  (chloroplast)
   Genes: Potri.004G199600 or Potri.006G207700 or Potri.009G161001 or Potri.016G074200 or Potri.002G122900 or Potri.014G080600 or Potri.012G063400 or Potri.014G022900
   Note: Evidence and GPR from Uniprot or BRENDA

Genes: Potri.004G199600, Potri.006G207700, Potri.009G161001, Potri.016G074200, Potri.002G122900, Potri.014G080600, Potri.012G063400, Potri.014G022900, Potri.002G160800, Potri.014G086300

Subsystem: Cyanoamino acid metabolism